D-Glutamine and D-glutamate metabolism in Lactobacillus psittaci DSM 15354
Subsystem of Lactobacillus psittaci DSM 15354 (Tjmoutinho/Lactobacillus), a genome-scale metabolic model of Lactobacillus psittaci DSM 15354. It holds 3 reactions and 2 genes.
The model file names no subsystems; reactions are grouped by the subsystem or pathway that their identifiers have in BiGG, VMH, KEGG or MetaCyc, so a group may be only a fragment of its pathway.

reaction | equation | compartment | EC | gene rule | PMID
glutamate racemase | L-Glutamate ⇌ D-Glutamate | cytosol | 5.1.1.3 | 1122152_._4_._peg_._1017 | -
UDP-N-acetylmuramoyl-L-alanine:D-glutamate ligase(ADP-forming) | ATP + D-Glutamate + UDP-N-acetylmuramoyl-L-alanine → ADP + Phosphate + H+ + UDP-N-acetylmuramoyl-L-alanyl-D-glutamate | cytosol | 6.3.2.9 | 1122152_._4_._peg_._725 | -
UDP-N-acetylmuramate:L-alanine ligase (ADP-forming) | ATP + L-Alanine + UDP-MurNAc → ADP + Phosphate + H+ + UDP-N-acetylmuramoyl-L-alanine | cytosol | 6.3.2.8 | - | -

Genes: 1122152_._4_._peg_._725, 1122152_._4_._peg_._1017